One subsystem of 488.146 (emmamglass/PATHGENN), a genome-scale metabolic model of Neisseria mucosa: 22 reactions and 27 genes.
The model file names no subsystems; reactions are grouped by the subsystem or pathway that their identifiers have in BiGG, VMH, KEGG or MetaCyc, so a group may be only a fragment of its pathway.
Gene identifiers with a prefix, such as bpl:BURPS1106A_1037, appear to be sequence matches in KEGG and can belong to other species.

reaction | equation | compartment | EC | gene rule | PMID
CobT | Nicotinate ribonucleotide + Dimethylbenzimidazole ⇌ Niacin + alpha-Ribazole 5'-phosphate + H+ | cytosol | 2.4.2.21 | bpl:BURPS1106A_1037 or bpsa:BBU_1201 | -
alpha-ribazole 5-phosphate phosphatase | H2O + alpha-Ribazole 5'-phosphate → alpha-Ribazole + Phosphate | cytosol | 3.1.3.73 | kre:GWK63_00375 | -
ATP:cobinamide Cobeta-adenosyltransferase | Cobinamide + ATP ⇌ Triphosphate + Adenosyl cobinamide | cytosol | 2.5.1.17 | mgm:Mmc1_0537 | -
ATP:cob(I)yrinic acid-a,c-diamide Cobeta-adenosyltransferase | Cob(I)yrinate diamide + ATP ⇌ Adenosyl cobyrinate diamide + Triphosphate | cytosol | 2.5.1.17 | mgm:Mmc1_0537 | -
Atp:Cob(I)Alamin Co-Beta-Adenosyltransferase | Cbl + ATP ⇌ Calomide + Triphosphate | cytosol | 2.5.1.17 | mgm:Mmc1_0537 | -
FCLT | Protoporphyrin + Fe2+ ⇌ Heme + 2 H+ | cytosol | 4.99.1.1 | nfv:FAH67_01955 | -
(S)-4-Amino-5-oxopentanoate 4,5-aminomutase | L-Glutamate1-semialdehyde ⇌ 5-Aminolevulinate | cytosol | 5.4.3.8 | nsf:FAH66_00235 or nfa:NFA_14400 | -
5-Aminolevulinate hydro-lyase(adding 5-aminolevulinate and | 2 5-Aminolevulinate → Porphobilinogen + 2 H2O + H+ | cytosol | 4.2.1.24 | nsf:FAH66_04515 | -
(4-[2-carboxyethyl]-3-[carboxymethyl]pyrrol-2-yl)methyltransferase (hydrolysing) | H2O + 4 Porphobilinogen → 4 NH3 + Hydroxymethylbilane | cytosol | 2.5.1.61, 4.3.1.8 | ncz:NCTC10294_00189 | -
Hydroxymethylbilane hydro-lyase(cyclizing) | Hydroxymethylbilane ⇌ H2O + UroporphyrinogenIII | cytosol | 4.2.1.75 | nmv:NITMOv2_1602 or nsf:FAH66_03085 | -
Uroporphyrinogen Methyltransferase | UroporphyrinogenIII + 2 S-Adenosyl-L-methionine ⇌ 2 S-Adenosyl-homocysteine + H+ + Precorrin 2 | cytosol | 2.1.1.107 | nei:BG910_00145 or nmv:NITMOv2_1602 or nsf:FAH66_03085 | -
S-Adenosyl-L-Methionine:Cobalt-Precorrin-5B (C1)-Methyltransferase | Cobalt-precorrin 5B + S-Adenosyl-L-methionine ⇌ Cobalt-precorrin 6 + S-Adenosyl-homocysteine + H+ | cytosol | 2.1.1.195 | pth:PTH_0951 or fpr:FP2_02770 | -
S-Adenosyl-L-methionine:uroporphyrin-III C-methyltransferase | Precorrin 2 + NAD ⇌ Sirohydrochlorin + NADH + 2 H+ | cytosol | 1.3.1.76 | nei:BG910_00145 | -
Sirohydrochlorin Ferrochelatase | Sirohydrochlorin + Fe2+ ⇌ Siroheme + 2 H+ | cytosol | 4.99.1.4 | nei:BG910_00145 | -
Anaerobic Cobalt Chelatase | Co2+ + Sirohydrochlorin ⇌ Cobalt-precorrin 2 + 2 H+ | cytosol | 4.99.1.3 | kal:KALB_1452 | -
Uroporphyrinogen Iii Decarboxylase | 4 H+ + UroporphyrinogenIII → 4 CO2 + CoproporphyrinogenIII | cytosol | 4.1.1.37 | nsf:FAH66_03075 | -
Coproporphyrinogen-Iii:S-Adenosyl-L-Methionine Oxidoreductase(Decarboxylating) | CoproporphyrinogenIII + 2 S-Adenosyl-L-methionine ⇌ ProtoporphyrinogenIX + 2 CO2 + 2 L-Methionine + 2 5'-Deoxyadenosine | cytosol | 1.3.98.3, 1.3.99.22 | nfv:FAH67_07070 or sth:STH483 or ssg:Selsp_1763 | -
Coproporphyrinogen Iii Oxidase | O2 + 2 H+ + CoproporphyrinogenIII → 2 H2O + 2 CO2 + ProtoporphyrinogenIX | cytosol | 1.3.3.3 | marf:CJ739_1416 or nsf:FAH66_03555 | -
Magnesium-protoporphyrin IX chelatase | Mg + H2O + ATP + Protoporphyrin ⇌ Mg-protoporphyrin IX + ADP + Phosphate + 3 H+ | cytosol | 6.6.1.1 | nno:NONO_c55210 or pseu:Pse7367_2733 | -
Ferroxidase, Iron Ii:Oxygen Oxidoreductase | O2 + 4 H+ + 4 Fe2+ ⇌ 4 fe3 + 2 H2O | cytosol | 1.16.3.1 | shum:STHU_50010 or nsi:A6J88_11095 or nfv:FAH67_03565 | -
Atp-Dependent Ferredoxin:Protochlorophyllide-A 7,8-Oxidoreductase | Protochlorophyllide + H2O + ATP + H+ ⇌ Chlorophyllide + ADP + Phosphate | cytosol | 1.18.-.-, 1.3.7.7 | hhg:XM38_005180 | -
RXN-10642 | UroporphyrinogenI + 4 H+ → CoproporphyrinogenI + 4 CO2 | cytosol | 4.1.1.37 | nsf:FAH66_03075 | -

Genes: bpl:BURPS1106A_1037, bpsa:BBU_1201, mgm:Mmc1_0537, kre:GWK63_00375, nfv:FAH67_07070, sth:STH483, ssg:Selsp_1763, nfv:FAH67_01955, nsf:FAH66_00235, nfa:NFA_14400, nno:NONO_c55210, pseu:Pse7367_2733, nei:BG910_00145, nmv:NITMOv2_1602, nsf:FAH66_03085, nsf:FAH66_04515, shum:STHU_50010, nsi:A6J88_11095, nfv:FAH67_03565, marf:CJ739_1416, nsf:FAH66_03555, kal:KALB_1452, hhg:XM38_005180, pth:PTH_0951, fpr:FP2_02770, nsf:FAH66_03075, ncz:NCTC10294_00189

Subsystem: Porphyrin and chlorophyll metabolism